1042156.0 (lanl/friendlyNets): Glycolysis / Gluconeogenesis
Organism: Clostridium sp. SY8519
13 reactions and 27 genes.
The model file names no subsystems; reactions are grouped by the subsystem or pathway that their identifiers have in BiGG, VMH, KEGG or MetaCyc, so a group may be only a fragment of its pathway.

1. ATP:oxaloacetate carboxy-lyase (transphosphorylating;phosphoenolpyruvate-forming) (rxn00247_c0), EC 4.1.1.49
   Oxaloacetate + ATP => CO2 + Phosphoenolpyruvate + ADP  (cytosol)
   Genes: BAK46700.1

2. 2-phospho-D-glycerate hydro-lyase (phosphoenolpyruvate-forming) (rxn00459_c0), EC 4.2.1.11
   2-Phospho-D-glycerate <=> H2O + Phosphoenolpyruvate  (cytosol)
   Genes: BAK46434.1

3. D-Glyceraldehyde-3-phosphate:NAD+ oxidoreductase(phosphorylating) (rxn00781_c0), EC 1.2.1.12, 1.2.1.59
   NAD + Phosphate + Glyceraldehyde3-phosphate <=> 1,3-Bisphospho-D-glycerate + NADH + H+  (cytosol)
   Genes: BAK48465.1 or BAK47920.1

4. ATP:3-phospho-D-glycerate 1-phosphotransferase (rxn01100_c0), EC 2.7.2.3
   3-Phosphoglycerate + ATP <=> ADP + 1,3-Bisphospho-D-glycerate  (cytosol)
   Genes: BAK48463.1

5. beta-D-Glucose 6-phosphate ketol-isomerase (rxn02380_c0), EC 5.3.1.9
   beta-D-Glucose 6-phosphate <=> D-fructose-6-phosphate  (cytosol)
   Genes: BAK46726.1 or BAK46872.1 or BAK47053.1

6. (S)-Lactate:NAD+ oxidoreductase (rxn00499_c0), EC 1.1.1.27
   NAD + L-Lactate <=> NADH + Pyruvate + H+  (cytosol)
   Genes: BAK47916.1

7. ATP:pyruvate 2-O-phosphotransferase (rxn00148_c0), EC 2.7.1.40
   ATP + Pyruvate => ADP + Phosphoenolpyruvate + H+  (cytosol)
   Genes: BAK47304.1

8. pyruvate:thiamin diphosphate acetaldehydetransferase (decarboxylating) (rxn00011_c0), EC 1.2.4.1, 2.2.1.6, 4.1.1.1
   Pyruvate + TPP + H+ => 2-Hydroxyethyl-ThPP + CO2  (cytosol)
   Genes: (BAK47618.1 or BAK48377.1) and (BAK48154.1 or BAK47617.1)

9. pyruvate:ferredoxin 2-oxidoreductase (CoA-acetylating) (rxn13974_c0), EC 1.2.7.-, 1.2.7.1
   CoA + Pyruvate + 2 Oxidizedferredoxin => CO2 + Acetyl-CoA + H+ + 2 Reducedferredoxin  (cytosol)
   Genes: BAK48014.1 or BAK48013.1 or BAK48011.1 or BAK48012.1

10. D-glyceraldehyde-3-phosphate aldose-ketose-isomerase (rxn00747_c0), EC 5.3.1.1
   Glyceraldehyde3-phosphate <=> Glycerone-phosphate  (cytosol)
   Genes: BAK48462.1

11. 2-Phospho-D-glycerate 2,3-phosphomutase (rxn01106_c0), EC 5.4.2.1, 5.4.2.11, 5.4.2.12
   2-Phospho-D-glycerate <=> 3-Phosphoglycerate  (cytosol)
   Genes: BAK48461.1 or BAK46395.1

12. Ethanol:NAD+ oxidoreductase (rxn00543_c0), EC 1.1.1.1, 1.1.1.71
   Ethanol + NAD <=> NADH + H+ + Acetaldehyde  (cytosol)
   Genes: BAK48399.1 or BAK46294.1 or BAK46575.1 or BAK48536.1 or BAK47221.1

13. Acetaldehyde:NADP+ oxidoreductase (rxn00507_c0), EC 1.2.1.3, 1.2.1.4, 1.2.1.5
   H2O + NADP + Acetaldehyde <=> NADPH + Acetate + 2 H+  (cytosol)
   Genes: BAK46577.1

Genes: BAK46700.1, BAK47304.1, BAK48465.1, BAK47920.1, BAK46726.1, BAK46872.1, BAK47053.1, BAK47916.1, BAK48462.1, BAK48463.1, BAK48461.1, BAK46395.1, BAK48399.1, BAK46294.1, BAK46575.1, BAK48536.1, BAK47221.1, BAK47618.1, BAK48377.1, BAK48154.1, BAK47617.1, BAK46434.1, BAK46577.1, BAK48014.1, BAK48013.1, BAK48011.1, BAK48012.1